One subsystem of AGORA2 Escherichia coli O111 H11 str CVM9553, a genome-scale metabolic model of Escherichia coli O111 H11 str CVM9553, version 2.01: 26 reactions and 30 genes.

- 3-hydroxycinnamic acid + H+ + NADH + O2 => 2,3-dihydroxicinnamic acid + H2O + NAD+ in the cytosol. 3-hydroxycinnamate hydroxylase (EC 1.14.13.-), encoded by BC10_RS22100.
- 3-(3-hydroxy-phenyl)propionate + H+ + NADH + O2 => 3-(2,3-Dihydroxyphenyl)propanoate + H2O + NAD+ in the cytosol. 3-(3-hydroxy-phenyl)propionate hydroxylase (EC 1.14.13.-), encoded by BC10_RS22100.
- trans-Cinnamate + H+ + NADH + O2 => cis-3-(3-carboxyethenyl)-3,5-cyclohexadiene-1,2-diol + NAD+ in the cytosol. Cinnamate dioxygenase (EC 1.14.12.19, 1.14.12.-), encoded by BC10_RS11295 or BC10_RS11300.
- cis-3-(3-carboxyethenyl)-3,5-cyclohexadiene-1,2-diol + NAD+ => 2,3-dihydroxicinnamic acid + H+ + NADH in the cytosol. 2,3-dihydroxycinnamate dehydrogenase (EC 1.3.1.87), encoded by BC10_RS11310.
- D-Erythrose 4-phosphate + H2O + Phosphoenolpyruvate => 2-Dehydro-3-deoxy-D-arabino-heptonate 7-phosphate + phosphate in the cytosol. 3-deoxy-D-arabino-heptulosonate 7-phosphate synthetase (EC 4.1.2.15), encoded by unknown genes and (BC10_RS23960 or BC10_RS30185 or BC10_RS16505).
- 2-Dehydro-3-deoxy-D-arabino-heptonate 7-phosphate => 3-Dehydroquinate + phosphate in the cytosol. 3-dehydroquinate synthase (EC 4.2.3.4), encoded by BC10_RS14820.
- 3-Dehydroquinate => 3-Dehydroshikimate + H2O in the cytosol. 3-dehydroquinate dehydratase, irreversible (EC 4.2.1.10), encoded by BC10_RS16440.
- 3-Dehydroshikimate + H+ + NADPH <=> NADP+ + Shikimate in the cytosol. shikimate dehydrogenase (EC 1.1.1.25), encoded by BC10_RS25595 or BC10_RS16435.
- ATP + Shikimate => ADP + H+ + Shikimate 5-phosphate in the cytosol. shikimate kinase (EC 2.7.1.71), encoded by 1165947.3.2807_1.peg.
- Phosphoenolpyruvate + Shikimate 5-phosphate <=> 5-O-(1-Carboxyvinyl)-3-phosphoshikimate + phosphate in the cytosol. 3-phosphoshikimate 1-carboxyvinyltransferase (EC 2.5.1.19), encoded by 1165947.3.1537_6.peg.
- 5-O-(1-Carboxyvinyl)-3-phosphoshikimate => chorismate + phosphate in the cytosol. chorismate synthase (EC 4.2.3.5), encoded by 1165947.3.4595_9.peg.
- chorismate => Prephenate in the cytosol. chorismate mutase (EC 5.4.99.5), encoded by 1165947.3.3542_10.peg or 1165947.3.4433_10_13.peg or 1165947.3.4434_10_23.peg.
- L-Arogenate + Oxaloacetate <=> L-aspartate + Prephenate in the cytosol. L-arogenate:2-oxoglutarate aminotransferase (EC 2.6.1.57), encoded by 1165947.3.1159_21.peg or 1165947.3.1758_16.peg or 1165947.3.2696_16_21.peg or 1165947.3.2696_16_21.peg or 1165947.3.4622_20.peg or 1165947.3.5003_21.peg or 1165947.3.5004_21.peg.
- H+ + Prephenate => CO2 + H2O + keto-phenylpyruvate in the cytosol. prephenate dehydratase (EC 4.2.1.51), encoded by 1165947.3.4433_10_13.peg.
- 2-Oxoglutarate + L-phenylalanine <=> L-glutamate + keto-phenylpyruvate in the cytosol. Phenylalanine Transaminase (EC 2.6.1.1, 2.6.1.42, 2.6.1.5, 2.6.1.57, 2.6.1.58, 2.6.1.9), encoded by 1165947.3.1159_21.peg or 1165947.3.1758_16.peg or 1165947.3.2696_16_21.peg or 1165947.3.2696_16_21.peg or 1165947.3.4622_20.peg or 1165947.3.5003_21.peg or 1165947.3.5004_21.peg.
- H2O + 2-Hydroxy-6-oxonona-2,4-diene-1,9-dioate => H+ + 2-Oxopent-4-enoate + Succinate in the cytosol. 2-hydroxy-6-ketonona-2,4-dienedioic acid hydrolase (EC 3.7.1.-), encoded by BC10_RS22110.
- H2O + 2-Oxopent-4-enoate => 4-Hydroxy-2-oxopentanoate in the cytosol. 2-oxopent-4-enoate hydratase (EC 4.2.1.80), encoded by BC10_RS22115.
- 4-Hydroxy-2-oxopentanoate => Acetaldehyde + Pyruvate in the cytosol. 4-hydroxy-2-oxopentanoate aldolase (EC 4.1.3.39), encoded by BC10_RS22125.
- H2O + 2-hydroxy-6-ketononatrienedioate => Fumarate + H+ + 2-Oxopent-4-enoate in the cytosol. 2-hydroxy-6-ketononotrienedioate hydrolase (EC 3.7.1.14), encoded by BC10_RS22110.
- H+ + Melilotate + NADH + O2 => 3-(2,3-Dihydroxyphenyl)propanoate + H2O + NAD+ in the cytosol. Melilotate 3-monooxygenase (EC 1.14.13.4), encoded by BC10_RS22100.
- H+ + NADH + O2 + Phenylpropanoate => cis-3-(3-carboxyethyl)-3,5-cyclohexadiene-1,2-diol + NAD+ in the cytosol. Phenylpropanoate Dioxygenase (EC 1.14.12.19), encoded by BC10_RS11295 or BC10_RS11300 or (BC10_RS11315 and BC10_RS11305).
- cis-3-(3-carboxyethyl)-3,5-cyclohexadiene-1,2-diol + NAD+ => 3-(2,3-Dihydroxyphenyl)propanoate + H+ + NADH in the cytosol. 2,3-dihydroxyphenylpropionate dehydrogenase (EC 1.3.1.87), encoded by BC10_RS11310.
- H2O + NAD+ + phenylacetaldehyde => 2 H+ + NADH + phenylacetate in the cytosol. Phenylacetaldehyde:NAD+ Oxidoreductase Phenylalanine Metabolism Styrene Degradation (EC 1.2.1.5), encoded by BC10_RS01410.
- ATP + CoA + phenylacetate => AMP + phenylacetyl-CoA(4-) + Diphosphate in the cytosol. Phenylacetate Coenzyme A Ligase (EC 6.2.1.30), encoded by BC10_RS19960.
- H2O + O2 + phenylacetyl-CoA(4-) => cis-dihydrodiol derivative of phenylacetyl-CoA in the cytosol. predicted multicomponent oxygenase/reductase subunit for phenylacetic acid degradation (EC 1.14.13.149), no gene assigned.
- CoA + cis-dihydrodiol derivative of phenylacetyl-CoA + H2O => Acetyl-CoA + 3-hydroxyadipyl-CoA in the cytosol. Beta-ketoadipyl-CoA thiolase (EC 2.3.1.16), no gene assigned.

Subsystem: Phenylalanine metabolism